Chloroalkane and chloroalkene degradation in Gluconacetobacter xylinus (strain NBRC 3288 / BCRC 11682 / LMG 1693)
Subsystem of Path2Models BMID000000140334, a genome-scale metabolic model of Gluconacetobacter xylinus (strain NBRC 3288 / BCRC 11682 / LMG 1693). It holds 5 reactions and 5 genes.
The model assigns no subsystems; reactions are grouped by the KEGG pathway of their KEGG reaction, so a group may be only a fragment of its pathway. Arrows are two-way because the pipeline did not curate directions.

1. Chloroacetic acid halidohydrolase, EC 3.8.1.10, 3.8.1.2, 3.8.1.3, 3.8.1.9
   H(+) + glycolate + Cl(-) <-> chloroacetate + H2O  (intracellular)
   Genes: GLX_29910

2. trans-3-Chloro-2-propene-1-ol:NAD+ oxidoreductase, EC 1.1.1.1
   H(+) + NADH(2-) + trans-3-Chloroallyl aldehyde <-> 3-chloroprop-2-en-1-ol + NAD(+)  (intracellular)
   Genes: GLX_06680 or GLX_07290 or GLX_21790

3. cis-3-chloro-2-propene-1-ol:NAD+ oxidoreductase, EC 1.1.1.1
   H(+) + NADH(2-) + cis-3-Chloroallyl aldehyde <-> cis-3-chloroprop-2-en-1-ol + NAD(+)  (intracellular)
   Genes: GLX_06680 or GLX_07290 or GLX_21790

4. 2-chloroethanol:cytochrome c oxidoreductase, EC 1.1.2.8
   2 H(+) + chloroacetaldehyde + 2 ferrocytochrome c <-> 2 ferricytochrome c + 2-chloroethanol  (intracellular)
   Genes: GLX_26610

5. 2-chloroethanol:cytochrome c oxidoreductase, EC 1.1.2.7
   2 H(+) + 2 a reduced cytochrome cL + chloroacetaldehyde <-> 2-chloroethanol + 2 Cytochrome cL  (intracellular)
   Genes: GLX_26610